One subsystem of AGORA2 Escherichia coli DEC12B, a genome-scale metabolic model of Escherichia coli DEC12B, version 2.01: 8 reactions and 11 genes.

1. 2-Dehydro-3-deoxy-L-arabinonate hydro-lyase, EC 4.2.1.43
   2-Dehydro-3-deoxy-L-pentonate -> 2,5-Dioxopentanoate + H2O  (cytosol)
   Genes: BD23_RS12795 or WP_001044795.1
   MetaNetX MNXR7131

2. L-ascorbate 6-phosphate lactonase, EC 3.1.1.-
   L-ascorbate-6-phosphate + H2O -> 3-keto-L-gulonate-6-phosphate + H+  (cytosol)
   Genes: BD23_RS00545
   MetaNetX MNXR68413

3. galactarate dehydratase, EC 4.2.1.42
   D-Galactarate -> 5-Dehydro-4-deoxy-D-glucarate + H2O  (cytosol)
   Genes: BD23_RS06590 or (BD23_RS04050 or WP_001226588.1)
   MetaNetX MNXR2498

4. 5-dehydro-4-deoxyglucarate aldolase, EC 4.1.2.20
   5-Dehydro-4-deoxy-D-glucarate -> 2-Hydroxy-3-oxopropanoate + Pyruvate  (cytosol)
   Genes: BD23_RS06600
   MetaNetX MNXR2674

5. 2-dehydro-3-deoxyglucarate aldolase (EC 4.1.2.20)
   2-Hydroxy-3-oxopropanoate + Pyruvate <-> 2-Dehydro-3-deoxy-D-glucarate  (cytosol)
   Genes: BD23_RS06600
   MetaNetX MNXR6097

6. glucarate dehydratase, EC 4.2.1.40
   D-glucarate(2-) -> 5-Dehydro-4-deoxy-D-glucarate + H2O  (cytosol)
   Genes: BD23_RS08645 or WP_000098237.1 or WP_000211758.1
   MetaNetX MNXR2675

7. D-glucarate hydro-lyase, EC 4.2.1.40
   D-glucarate(2-) -> 2-Dehydro-3-deoxy-D-glucarate + H2O  (cytosol)
   Genes: WP_000211758.1 or WP_000098237.1 or BD23_RS08645
   MetaNetX MNXR17798

8. L-Gulono-1,4-lactone lactonohydrolase
   L-gulono-1,4-lactone + H2O <-> L-gulonate + H+  (cytosol)
   Genes: WP_000635545.1

Subsystem: Ascorbate and aldarate metabolism